Cardiolipin Biosynthesis CL(i-12:0/i-12:0/13:0/a-13:0) (SMP0430970)

Organism: Mus musculus
Category: Metabolite Pathway / Metabolic

Summary
Cardiolipin (CL) is an important component of the inner mitochondrial membrane where it constitutes about 20% of the total lipid composition. It is essential for the optimal function of numerous enzymes that are involved in mitochondrial energy metabolism (Wikipedia). Cardiolipin biosynthesis occurs mainly in the mitochondria, but there also exists an alternative synthesis route for CDP-diacylglycerol that takes place in the endoplasmic reticulum. This second route may supplement this pathway. All membrane-localized enzymes are coloured dark green in the image. First, dihydroxyacetone phosphate (or glycerone phosphate) from glycolysis is used by the cytosolic enzyme glycerol-3-phosphate dehydrogenase [NAD(+)] to synthesize sn-glycerol 3-phosphate. Second, the mitochondrial outer membrane enzyme glycerol-3-phosphate acyltransferase esterifies an acyl-group to the sn-1 position of sn-glycerol 3-phosphate to form 1-acyl-sn-glycerol 3-phosphate (lysophosphatidic acid or LPA). Third, the enzyme 1-acyl-sn-glycerol-3-phosphate acyltransferase converts LPA into phosphatidic acid (PA or 1,2-diacyl-sn-glycerol 3-phosphate) by esterifying an acyl-group to the sn-2 position of the glycerol backbone. PA is then transferred to the inner mitochondrial membrane to continue cardiolipin synthesis. Fourth, magnesium-dependent phosphatidate cytidylyltransferase catalyzes the conversion of PA into CDP-diacylglycerol. Fifth, CDP-diacylglycerol--glycerol-3-phosphate 3-phosphatidyltransferase synthesizes phosphatidylglycerophosphate (PGP). Sixth, phosphatidylglycerophosphatase and protein-tyrosine phosphatase dephosphorylates PGP to form phosphatidylglycerol (PG). Last, cardiolipin synthase catalyzes the synthesis of cardiolipin by transferring a phosphatidyl group from a second CDP-diacylglycerol to PG. It requires a divalent metal cation cofactor.

Proteins
Glycerol-3-phosphate dehydrogenase [NAD(+)], cytoplasmic (Gpd1, P13707); Glycerol-3-phosphate dehydrogenase [NAD(+)], cytoplasmic (Gpd1, Q5DTS5); 1-Acyl-sn-glycerol-3-phosphate acyltransferase epsilon (Agpat5, Q9D1E8); 1-acyl-sn-glycerol-3-phosphate acyltransferase epsilon (Agpat5, Q8CGN6); Phosphatidate cytidylyltransferase 2 (Cds2, Q99L43); Phosphatidate cytidylyltransferase 2 (Cds2, Q6NSU1); CDP-diacylglycerol--glycerol-3-phosphate 3-phosphatidyltransferase, mitochondrial (Pgs1, Q8BHF7); CDP-diacylglycerol--glycerol-3-phosphate 3-phosphatidyltransferase, mitochondrial (Pgs1, Q8R4R7); Phosphatidylglycerophosphatase and protein-tyrosine phosphatase 1 (Ptpmt1, Q66GT5); Phosphatidylglycerophosphatase and protein-tyrosine phosphatase 1 (Ptpmt1, Q9D622); Glycerol-3-phosphate acyltransferase; Cardiolipin synthase

Genes in the diagram
Gpam, Crls1

Metabolites
CDP-DG(i-12:0/i-12:0); Coenzyme A; Cytidine monophosphate; Cytidine triphosphate; Dihydroxyacetone phosphate; Glycerol 3-phosphate; Hydrogen Ion; Isododecanoyl-CoA; LysoPA(i-12:0/0:0); NAD; NADH; PA(i-12:0/i-12:0); PG(16:0/16:0); PGP(i-12:0/i-12:0); Phosphate; Pyrophosphate; Water

Reactions among these elements
1. Dihydroxyacetone phosphate + NADH => Glycerol 3-phosphate + NAD; catalyst: Glycerol-3-phosphate dehydrogenase [NAD(+)], cytoplasmic (Gpd1)
2. Isododecanoyl-CoA + Glycerol 3-phosphate => Coenzyme A + LysoPA(i-12:0/0:0); catalyst: Glycerol-3-phosphate acyltransferase
3. LysoPA(i-12:0/0:0) + Isododecanoyl-CoA => PA(i-12:0/i-12:0) + Coenzyme A; catalyst: 1-Acyl-sn-glycerol-3-phosphate acyltransferase epsilon
4. Cytidine triphosphate + PA(i-12:0/i-12:0) => Pyrophosphate + CDP-DG(i-12:0/i-12:0); catalyst: Phosphatidate cytidylyltransferase 2
5. CDP-DG(i-12:0/i-12:0) + Glycerol 3-phosphate => PGP(i-12:0/i-12:0) + Cytidine monophosphate; catalyst: CDP-diacylglycerol--glycerol-3-phosphate 3-phosphatidyltransferase, mitochondrial

References
PMID 3027100, PMID 3755721, PMID 3015943, PMID 1721057, PMID 16682971, PMID 16141072